MYb174 (Mvgnu/glyclact): Xenobiotic tolerance
Organism: an organism or community that the file does not name
9 reactions and 4 genes.
The model file names no subsystems; reactions are grouped by the subsystem or pathway that their identifiers have in BiGG, VMH, KEGG or MetaCyc, so a group may be only a fragment of its pathway.

reaction | equation | compartment | EC | gene rule | PMID
TNT nitroreductase 4 Hydroxylamino 2 6 dinitrotoluene | H+ + 2 NADPH + 2 4 6 Trinitrotoluene => 4 Hydroxylamino 2 6 dinitrotoluene + H2O + 2 NADP+ | cytosol | - | ELFHFFJB_00902 | -
2 4 6 dinitrotoluene meisenheimer dihydrideTNT derived hydroxylamines condensation | 4 Hydroxylamino 2 6 dinitrotoluene + 2 4 6 trinitrotoluene Meisenheimer dihydride complex => N N bis 3 5 dinitrotolyl amine + H2O + Nitrite | cytosol | - | none (spontaneous) | -
N N bis 3 5 dinitrotolyl  amine extrusion pump | N N bis 3 5 dinitrotolyl amine [cytosol] + H+ [periplasm] => N N bis 3 5 dinitrotolyl amine [extracellular space] + H+ [cytosol] | several | - | ELFHFFJB_00419 and ELFHFFJB_00420 and ELFHFFJB_02662 | -
TNT nitroreductase 2 Hydroxylamino 4 6 dinitrotoluene | H+ + 2 NADPH + 2 4 6 Trinitrotoluene => 2 Hydroxylamino 4 6 dinitrotoluene + H2O + 2 NADP+ | cytosol | - | ELFHFFJB_00902 | -
2 4 6 dinitrotoluene meisenheimer dihydrideTNT derived hydroxylamines condensation | 2 Hydroxylamino 4 6 dinitrotoluene + 2 4 6 trinitrotoluene Meisenheimer dihydride complex => N 2 methyl 3 5 dinitrophenyl 4 methyl 3 5 dinitroaniline + H2O + Nitrite | cytosol | - | none (spontaneous) | -
N  2 methyl 3 5 dinitrophenyl  4 methyl 3 5 dinitroaniline extrusion pump | N 2 methyl 3 5 dinitrophenyl 4 methyl 3 5 dinitroaniline [cytosol] + H+ [periplasm] => N 2 methyl 3 5 dinitrophenyl 4 methyl 3 5 dinitroaniline [extracellular space] + H+ [cytosol] | several | - | ELFHFFJB_00419 and ELFHFFJB_00420 and ELFHFFJB_02662 | -
TNT nitroreductase Meisenheimer monohydride complex forming | H+ + NADPH + 2 2 4 6 Trinitrotoluene => NADP+ + 2 2 4 6 Trinitrotoluene Meisenheimer monohydride complex | cytosol | - | - | -
TNT nitroreductase Meisenheimer dihydride complex forming | H+ + NADPH + 2 2 4 6 Trinitrotoluene Meisenheimer monohydride complex => NADP+ + 2 2 4 6 trinitrotoluene Meisenheimer dihydride complex | cytosol | - | - | -
2 4 6 trinitrotoluene extrusion pump | H+ [periplasm] + 2 4 6 Trinitrotoluene [cytosol] => H+ [cytosol] + 2 4 6 Trinitrotoluene [extracellular space] | several | - | ELFHFFJB_00419 and ELFHFFJB_00420 and ELFHFFJB_02662 | -